One subsystem of AGORA2 Streptococcus agalactiae BSU260, a genome-scale metabolic model of Streptococcus agalactiae BSU260, version 2.01: 9 reactions and 17 genes.

1. 2-Hydroxybutyrate:NAD+ Oxidoreductase, EC 1.1.1.27
   2-Hydroxybutyrate + Nicotinamide adenine dinucleotide <=> 2-Oxobutanoate + proton + Nicotinamide adenine dinucleotide - reduced  (cytosol)
   Genes: SAG0100_RS113980 or SAG0100_RS120135 or WP_000197049.1 or QOR44_RS04470

2. 2-Oxobutanoate formate lyase, EC 2.3.1.54
   2-Oxobutanoate + Coenzyme A => Formate + Propanoyl-CoA  (cytosol)
   Genes: SAG0100_RS113450 or SAG0100_RS121245

3. Phosphate acetyltransferase, EC 2.3.1.8
   hydrogenphosphate + Propanoyl-CoA => Coenzyme A + Propanoyl phosphate  (cytosol)
   Genes: SAG0100_RS117755 or WP_032455382.1

4. Propionate kinase, EC 2.7.2.1
   ADP + Propanoyl phosphate <=> ATP + Propionate  (cytosol)
   Genes: WP_000047535.1 or SAG0100_RS119695

5. S 2 Methyl 3 oxopropanoyl CoA pyruvate carboxyltransferase
   (S)-methylmalonyl-CoA(5-) + Pyruvate <=> Oxaloacetate + Propanoyl-CoA  (cytosol)
   Genes: WP_001016473.1 or SAG0100_RS113585

6. Malonyl CoA pyruvate carboxytransferase
   Malonyl-CoA + Pyruvate <=> Acetyl-CoA + Oxaloacetate  (cytosol)
   Genes: SAG0100_RS113585 or WP_001016473.1

7. Acetoacetyl Coenzyme A:Acetate Coa-Transferase, EC 6.2.1.16
   Acetoacetate + ATP + Coenzyme A => Acetoacetyl-CoA + AMP + Diphosphate  (cytosol)
   Genes: unknown gene and (WP_000894043.1 or SAG0100_RS118480)

8. ATP:branched-chain-fatty-acid 1-phosphotransferase
   ATP + proton + Isobutyrate, 2-Methylpropanoate <=> 2-Methylpropanoyl phosphate + ADP  (cytosol)
   Genes: QOR44_RS01920

9. 3-Oxopropanoate:NADP+ oxidoreductase (decarboxylating, CoA-acetylating)
   Coenzyme A + 3-oxopropanoate + Nicotinamide adenine dinucleotide phosphate <=> proton + Malonyl-CoA + Nicotinamide adenine dinucleotide phosphate - reduced  (cytosol)
   Genes: SAG0100_RS113550 or WP_000542446.1

Subsystem: Propanoate metabolism